Eicosanoid metabolism in Homo sapiens
Subsystem of blankName (saracardoso/Metabolic_Models), a genome-scale metabolic model of Homo sapiens. It holds 30 reactions and 32 genes.

reaction | equation | compartment | EC | gene rule | PMID
MAR08545 | arachidonate + O2 => 12(R)-HPETE | cytosol | 1.13.11.- | ALOX12B | -
MAR08546 | (13E)-11alpha-hydroxy-9,15-dioxoprost-13-enoate + H+ + NADPH <=> NADP+ + prostaglandin E1 | cytosol | - | DHRS4 or CBR1 or CBR3 | -
MAR08547 | H2O + leukotriene C4 <=> glycine + leukotriene F4 | cytosol | - | - | -
MAR08549 | H2O + leukotriene F4 => glutamate + leukotriene E4 | cytosol | - | - | - Closed in the default model.
MAR08550 | GSH + leukotriene A4 => leukotriene C4 | endoplasmic reticulum | 4.4.1.20 | LTC4S | -
MAR08548 | H2O + leukotriene C4 <=> glutamate + LTD4 | endoplasmic reticulum | 2.3.2.2 | GGT5 or GGT1 or GGTLC2 or GGT7 or GGT2P or GGTLC1 or GGT6 | -
MAR08552 | H2O + LTD4 => glycine + leukotriene E4 | cytosol | - | - | - Closed in the default model.
MAR08554 | arachidonate + H+ + NADPH + O2 => 12-hydroxy-arachidonate + H2O + NADP+ | endoplasmic reticulum | 1.14.14.1 | CYP2F1 | -
MAR08555 | arachidonate + H+ + NADPH + O2 => 18-hydroxy-arachidonate + H2O + NADP+ | endoplasmic reticulum | 1.14.14.1 | CYP4F8 | -
MAR08556 | arachidonate + H+ + NADPH + O2 => 10-HETE + H2O + NADP+ | endoplasmic reticulum | 1.14.14.1 | CYP4F12 | -
MAR08557 | arachidonate + H+ + NADPH + 2 O2 => H2O + NADP+ + prostaglandin H2 | cytosol | 1.14.99.1 | PTGS2 or PTGS1 | -
MAR08558 | arachidonate + H+ + NADPH + 2 O2 => H2O + NADP+ + prostaglandin H2 | endoplasmic reticulum | 1.14.99.1 | PTGS2 or PTGS1 | -
MAR08560 | prostaglandin E2 <=> prostaglandin H2 | endoplasmic reticulum | 5.3.99.3 | PTGES3 or PTGES2 or PTGES | -
MAR08559 | prostaglandin D2 => prostaglandin H2 | endoplasmic reticulum | 5.3.99.2 | PTGDS or HPGDS | - Closed in the default model.
MAR08561 | 20-OH-LTB4 + O2 => 20-COOH-LTB4 + H+ + H2O | endoplasmic reticulum | - | - | - Closed in the default model.
MAR01575: Cytochrome P450 Leukotriene B4 | 20-OH-LTB4 + NADPH + 1.5 O2 => 20-COOH-LTB4 + 2 H2O + NADP+ | endoplasmic reticulum | - | - | 11160764, 2172735, 3001504
MAR03016: RE2078M | prostaglandin E2 => H2O + prostaglandin A2 | mitochondria | - | - | 10200320, 234423 Closed in the default model.
MAR03801: Long-Chain-Fatty-Acid- Coenzyme A Ligase | 6,7-dihydro-5-oxo-12-epi-LTB4 + ATP + CoA <=> 5-oxo-12(R)-hydroxy-eicosa-(8E,10E,14Z)-trienoyl-CoA + AMP + PPi | mitochondria | 6.2.1.3 | ACSL4 or ACSL3 or ACSL1 or ACSL6 or ACSL5 | 9784915
MAR03803: Long-Chain-Fatty-Acid- Coenzyme A Ligase | 6,7-dihydro-5-oxo-12-epi-LTB4 + ATP + CoA => 5-oxo-12(R)-hydroxy-eicosa-(8E,10E,14Z)-trienoyl-CoA + AMP + PPi | endoplasmic reticulum | 6.2.1.3 | ACSL4 or ACSL3 or SLC27A2 or ACSL1 or ACSL6 or ACSL5 | 9784915 Closed in the default model.
MAR03805: Long-Chain-Fatty-Acid- Coenzyme A Ligase | 6,7-dihydro-5-oxo-12-epi-LTB4 + ATP + CoA => 5-oxo-12(R)-hydroxy-eicosa-(8E,10E,14Z)-trienoyl-CoA + AMP + PPi | peroxisome | 6.2.1.3 | ACSL4 or ACSL3 or SLC27A2 or ACSL1 or ACSL6 or ACSL5 | 9784915 Closed in the default model.
MAR03836: RE3421R | prostaglandin J2 => delta-12-prostaglandin J2 | endoplasmic reticulum | - | - | 11786541, 8521498 Closed in the default model.
MAR03840: Leukotriene-B4 20-Monooxygenase | 10,11-dihydro-12-epi-LTB4 + H+ + NADPH + O2 => 20-OH-10,11-dihydro-LTB4 + H2O + NADP+ | cytosol | 1.14.13.30 | - | 8244977, 9862787
MAR03842: Leukotriene-B4 20-Monooxygenase | H+ + NADPH + O2 + 10,11-dihydro-12-epi-LTB4 => 20-OH-10,11-dihydro-LTB4 + H2O + NADP+ | endoplasmic reticulum | 1.14.13.30 | CYP4F22 or CYP4F2 or CYP4F3 | 8244977, 9862787 Closed in the default model.
MAR03846: Long-Chain-Fatty-Acid- Coenzyme A Ligase | 10,11-dihydro-12-epi-LTB4 + ATP + CoA <=> 10,11-dihydro-LTB4-CoA + AMP + PPi | mitochondria | 6.2.1.3 | ACSL4 or ACSL3 or ACSL1 or ACSL6 or ACSL5 | 9784915
MAR03872: Long-Chain-Fatty-Acid- Coenzyme A Ligase | ATP + CoA + 10,11-dihydro-12-epi-LTB4 => 10,11-dihydro-LTB4-CoA + AMP + PPi | endoplasmic reticulum | 6.2.1.3 | ACSL4 or ACSL3 or SLC27A2 or ACSL1 or ACSL6 or ACSL5 | 9784915 Closed in the default model.
MAR03874: Long-Chain-Fatty-Acid- Coenzyme A Ligase | 10,11-dihydro-12-epi-LTB4 + ATP + CoA <=> 10,11-dihydro-LTB4-CoA + AMP + PPi | peroxisome | 6.2.1.3 | ACSL4 or ACSL3 or SLC27A2 or ACSL1 or ACSL6 or ACSL5 | 9784915
MAR03880: RE3452C | 3 arachidonate + 5 H+ + 5 O2- => 3 12-peroxy-(5Z,8Z,10E,14Z)-eicosatetraenoate + 4 H2O | cytosol | - | - | 2123555
MAR03898: RE3490C | 15(S)-HPETE => 15(S)-HEPE + H2O | cytosol | 3.1.2.2 | - | 11034610 Closed in the default model.
MAR09934: Formation of 15-Keto-Prostaglandin F2A | NAD+ + prostaglandin F2alpha <=> H+ + NADH + 15-Keto-Prostaglandin F2A | cytosol | 1.1.1.141, 1.1.1.196 | HPGD | 21962087
MAR10406: Formation of Thromboxane B2 | H2O + thromboxane A2 => thromboxane B2 | cytosol | - | - | 21962087 Closed in the default model.